SRR9275400.asm1 (Gibbons-Lab/2021_microbiome_course_data): Nucleotide Metabolism
Organism: an organism or community that the file does not name
46 reactions and 17 genes.
The model file names no subsystems; reactions are grouped by the subsystem or pathway that their identifiers have in BiGG, VMH, KEGG or MetaCyc, so a group may be only a fragment of its pathway.

1. Adenylate kinase (Inorganic triphosphate) (ADK2), EC 2.7.4.3
   AMP + Inorganic triphosphate ⇌ ADP + Diphosphate  (cytosol)
   Genes: k79_113_243
   MetaNetX MNXR95451

2. Adenylate kinase (Inorganic triphosphate) (ADK2_1)
   AMP + Inorganic triphosphate ⇌ ADP + Diphosphate  (cytosol)
   Genes: k79_113_243

3. NCAIR synthetase and NCAIR mutase (AIRC4)
   5-amino-1-(5-phospho-D-ribosyl)imidazole + ATP + Bicarbonate → 5-amino-1-(5-phospho-D-ribosyl)imidazole-4-carboxylate + ADP + H+ + Phosphate  (cytosol)
   Genes: k79_85_22

4. Aspartate carbamoyltransferase (ASPCT_2)
   L-Aspartate + Carbamoyl phosphate → N-Carbamoyl-L-aspartate + H+ + Phosphate  (cytosol)
   Genes: k79_210_14

5. ATP pyridoxal 5'-phosphotransferase (ATPX5P)
   ATP + Pyridoxamine → ADP + Pyridoxamine 5'-phosphate + H+  (cytosol)
   Genes: k79_137_25

6. DTTP cytidine 5'-phosphotransferase (CDDTPP)
   Cytidine + DTTP ⇌ CMP + DTDP + H+  (cytosol)
   Genes: k79_217_72

7. CMP deaminase (CMPDAi), EC 3.5.4.12
   CMP + H2O + H+ → Ammonium + UMP  (cytosol)
   Genes: k79_311_8
   MetaNetX MNXR96803

8. CTP synthase  NH3 (CTPS1), EC 6.3.4.2
   ATP + Ammonium + UTP → ADP + CTP + 2 H+ + Phosphate  (cytosol)
   Genes: k79_210_50
   Rhea 16597, 16598; KEGG R00571; MetaNetX MNXR96944

9. Cytidine kinase (ATP) (CYTDK1_1)
   ATP + Cytidine → ADP + CMP + H+  (cytosol)
   Genes: k79_217_72

10. Cytidine kinase (GTP) (CYTDK2_1)
   Cytidine + GTP → CMP + GDP + H+  (cytosol)
   Genes: k79_217_72

11. Cytidylate kinase (dCMP,dGTP) (CYTK11_1)
   Cytidine + DGTP ⇌ CMP + DGDP + H+  (cytosol)
   Genes: k79_217_72

12. DATP cytidine 5'-phosphotransferase (DACTPP)
   Cytidine + DATP → CMP + DADP + H+  (cytosol)
   Genes: k79_217_72

13. DATP uridine 5'-phosphotransferase (DAUPP)
   DATP + Uridine → DADP + UMP + H+  (cytosol)
   Genes: k79_217_72

14. DCTP cytidine 5'-phosphotransferase (DCPP)
   Cytidine + DCTP → CMP + DCDP + H+  (cytosol)
   Genes: k79_217_72

15. DGTP uridine 5'-phosphotransferase (DGUPP)
   DGTP + Uridine → DGDP + UMP + H+  (cytosol)
   Genes: k79_217_72

16. Dihydoorotic acid dehydrogenase NAD (DHORD6)
   (S)-Dihydroorotate + NAD+ → H+ + NADH + Orotate  (cytosol)
   Genes: k79_185_3 and k79_185_4

17. Deoxyribokinase (DRBK_1)
   ATP + Deoxyribose → 2-Deoxy-D-ribose 5-phosphate + ADP + H+  (cytosol)
   Genes: k79_79_32

18. DTTP uridine 5'-phosphotransferase (DTUPP)
   DTTP + Uridine → DTDP + UMP + H+  (cytosol)
   Genes: k79_217_72

19. DUTP cytidine 5'-phosphotransferase (DUCYTP)
   Cytidine + DUTP → CMP + DUDP + H+  (cytosol)
   Genes: k79_217_72

20. DUTP uridine 5'-phosphotransferase (DUUPP)
   DUTP + Uridine → DUDP + UMP + H+  (cytosol)
   Genes: k79_217_72

21. Glutamyl-tRNA synthetase (GLUTRS_3)
   ATP + L-Glutamate + TRNA (Glu) → AMP + L-Glutamyl-tRNA(Glu) + Diphosphate  (cytosol)
   Genes: k79_243_4

22. 5-Methylcytosine aminohydrolase (MCSNAH), EC 3.5.4.1
   5-Methylcytosine + H2O + H+ → Ammonium + Thymine  (cytosol)
   Genes: k79_113_35
   Rhea 30759, 30760; KEGG R01411; MetaNetX MNXR101425

23. Nucleoside triphosphate pyrophosphorylase (ditp) (NTPP10_1)
   DITP(4-) + H2O → DIMP C10H12N4O7P + Diphosphate + H+  (cytosol)
   Genes: k79_193_9

24. Nucleoside triphosphate pyrophosphorylase (xtp) (NTPP11_1)
   H2O + XTP → Diphosphate + Xanthosine 5'-phosphate + H+  (cytosol)
   Genes: k79_193_9

25. Nucleoside triphosphate pyrophosphorylase (dgtp) (NTPP1_1)
   DGTP + H2O → DGMP + Diphosphate + H+  (cytosol)
   Genes: k79_193_9

26. Nucleoside triphosphate pyrophosphorylase (gtp) (NTPP2_1)
   GTP + H2O → GMP + Diphosphate + H+  (cytosol)
   Genes: k79_193_9

27. Nucleoside triphosphate pyrophosphorylase (utp) (NTPP8_1)
   H2O + UTP → Diphosphate + UMP + H+  (cytosol)
   Genes: k79_193_9

28. Nucleoside triphosphate pyrophosphorylase (itp) (NTPP9_1)
   H2O + ITP → IMP + Diphosphate + H+  (cytosol)
   Genes: k79_193_9

29. Purine-nucleoside phosphorylase (Adenosine) (PUNP1_1)
   Adenosine + Phosphate ⇌ Adenine + Alpha-D-Ribose 1-phosphate  (cytosol)
   Genes: k79_274_12

30. Purine-nucleoside phosphorylase (Deoxyadenosine) (PUNP2_1)
   Deoxyadenosine + Phosphate ⇌ 2-Deoxy-D-ribose 1-phosphate + Adenine  (cytosol)
   Genes: k79_274_12

31. Deoxyuridine phosphorylase (DURIPP_1)
   Deoxyuridine + Phosphate ⇌ 2-Deoxy-D-ribose 1-phosphate + Uracil  (cytosol)
   Genes: k79_274_12

32. Purine-nucleoside phosphorylase (Deoxyguanosine) (PUNP4_1)
   Deoxyguanosine + Phosphate ⇌ 2-Deoxy-D-ribose 1-phosphate + Guanine  (cytosol)
   Genes: k79_274_12

33. Purine-nucleoside phosphorylase (Deoxyinosine) (PUNP6_1)
   Deoxyinosine + Phosphate ⇌ 2-Deoxy-D-ribose 1-phosphate + Hypoxanthine  (cytosol)
   Genes: k79_274_12

34. Purine-nucleoside phosphorylase (Inosine) (PUNP5_1)
   Inosine + Phosphate ⇌ Hypoxanthine + Alpha-D-Ribose 1-phosphate  (cytosol)
   Genes: k79_274_12

35. Purine-nucleoside phosphorylase (Xanthosine) (PUNP7_1)
   Phosphate + Xanthosine ⇌ Alpha-D-Ribose 1-phosphate + Xanthine  (cytosol)
   Genes: k79_274_12

36. Purine-nucleoside phosphorylase (Guanosine) (PUNP3_1)
   Guanosine + Phosphate → Guanine + Alpha-D-Ribose 1-phosphate  (cytosol)
   Genes: k79_274_12

37. Thymidine kinase (ATP:thymidine) (TMDK1_1)
   ATP + Thymidine → ADP + DTMP + H+  (cytosol)
   Genes: k79_199_18

38. UTP cytidine 5'-phosphotransferase (UCPP)
   Cytidine + UTP → CMP + UDP + H+  (cytosol)
   Genes: k79_217_72

39. DCTP uridine 5'-phosphotransferase (UDCTPP)
   DCTP + Uridine → DCDP + UMP + H+  (cytosol)
   Genes: k79_217_72

40. UTP uridine 5'-phosphotransferase (UDUPP)
   Uridine + UTP → UDP + UMP + H+  (cytosol)
   Genes: k79_217_72

41. Uridine kinase (ATP:Uridine) (URIK1_1)
   ATP + Uridine → ADP + UMP + H+  (cytosol)
   Genes: k79_217_72

42. Uridine kinase (GTP:Uridine) (URIK2_1)
   GTP + Uridine → GDP + UMP + H+  (cytosol)
   Genes: k79_217_72

43. Uridine kinase (ITP:Uridine) (URIK3_1)
   ITP + Uridine → IDP + UMP + H+  (cytosol)
   Genes: k79_217_72

44. ITP cytidine 5'-phosphotransferase (UUPP)
   Cytidine + ITP → CMP + IDP + H+  (cytosol)
   Genes: k79_38_23

45. Deoxyuridine kinase (ATP:Deoxyuridine) (DURIK1_1)
   ATP + Deoxyuridine → ADP + DUMP + H+  (cytosol)
   Genes: k79_199_18

46. 5'-nucleotidase (dUMP) (NTD1_1)
   DUMP + H2O → Deoxyuridine + Phosphate  (cytosol)
   Genes: k79_187_55 or k79_199_18

Genes: k79_113_243, k79_85_22, k79_210_14, k79_137_25, k79_217_72, k79_311_8, k79_210_50, k79_185_3, k79_185_4, k79_79_32, k79_199_18, k79_274_12, k79_243_4, k79_113_35, k79_187_55, k79_193_9, k79_38_23